Phospholipid Biosynthesis CL(10:0/15:0/10:0/15:0) (SMP0554406)

Organism: Haemophilus sputorum CCUG 13788
Category: Metabolite Pathway / Metabolic
Propagated by homology from SMP0001764

Summary:
Phospholipids are membrane components in E. coli. The major phospholipids of E. coli are phosphatidylethanolamine, phosphatidylglycerol, and cardiolipin. All phospholipids contain sn-glycerol-3-phosphate esterified with fatty acids at the sn-1 and sn-2 positions. The reaction starts from a glycerone phosphate (dihydroxyacetone phosphate) produced in glycolysis. The glycerone phosphate is transformed into an sn-glycerol 3-phosphate (glycerol 3 phosphate) by NADPH-driven glycerol-3-phosphate dehydrogenase. sn-Glycerol 3-phosphate is transformed to a 1-acyl-sn-glycerol 3-phosphate (lysophosphatidic acid). This can be achieved by an sn-glycerol-3-phosphate acyltransferase that interacts either with a long-chain acyl-CoA or with an acyl-[acp]. The 1-acyl-sn-glycerol 3-phosphate is transformed into a 1,2-diacyl-sn-glycerol 3-phosphate (phosphatidic acid) through a 1-acylglycerol-3-phosphate O-acyltransferase. This compound is then converted into a CPD-diacylglycerol through a CTP phosphatidate cytididyltransferase. CPD-diacylglycerol can be transformed either into an L-1-phosphatidylserine or an L-1-phosphatidylglycerol-phosphate through a phosphatidylserine synthase or a phosphatidylglycerophosphate synthase, respectively. The L-1-phosphatidylserine transforms into L-1-phosphatidylethanolamine through a phosphatidylserine decarboxylase. On the other hand, L-1-phosphatidylglycerol-phosphate gets transformed into an L-1-phosphatidyl-glycerol through a phosphatidylglycerophosphatase. These 2 products combine to produce a cardiolipin and an ethanolamine. The L-1 phosphatidyl-glycerol can also interact with cardiolipin synthase resulting in a glycerol and a cardiolipin.